One subsystem of AGORA2 Escherichia coli PA10, a genome-scale metabolic model of Escherichia coli PA10, version 2.01: 190 reactions and 31 genes (part 2 of 2).

reaction | equation | compartment | EC | gene rule | PMID
anteisoheptadecanoyl-CDPdiacylglycerolsn-glycerol-3-phosphate 3-phosphatidyltransferase | CDP-1,2-dianteisoheptadecanoylglycerol (14-methyl-hexadecanoyl, anteiso-C17) + Glycerol 3-phosphate -> CMP + H+ + Phosphatidylglycerophosphate (14-methyl-hexadecanoyl, anteiso-C17) | cytosol | 2.7.8.5 | ECPA10_RS14405 or ECPA10_RS10785 | -
anteisoheptadecanoyl-Phosphatidylglycerophosphate phosphohydrolase | H2O + Phosphatidylglycerophosphate (14-methyl-hexadecanoyl, anteiso-C17) -> Phosphatidylglycerol (14-methyl-hexadecanoyl, anteiso-C17) + phosphate | cytosol | 3.1.3.27 | ECPA10_RS03140 or ECPA10_RS10310 | -
anteisoheptadecanoyl-CDPdiacylglycerol-serine O-phosphatidyltransferase | CDP-1,2-dianteisoheptadecanoylglycerol (14-methyl-hexadecanoyl, anteiso-C17) + L-serine -> CMP + H+ + Phosphatidylserine (14-methyl-hexadecanoyl, anteiso-C17) | cytosol | 2.7.8.8 | ECPA10_RS19490 | -
anteisoheptadecanoyl-phosphatidylserine decarboxylase | H+ + Phosphatidylserine (14-methyl-hexadecanoyl, anteiso-C17) -> CO2 + Phosphatidylethanolamine (14-methyl-hexadecanoyl, anteiso-C17) | cytosol | 4.1.1.65 | ECPA10_RS28425 | -
isotetradecanoyl-glycerol-3-phosphate O-acyltransferase | Glycerol 3-phosphate + H+ + fa1coa,Iso-C14:0 CoA Isotetradecanoyl-CoA -> 1-isotetradecanoyl-sn-glycerol 3-phosphate (12-methyl-tridecanoyl, iso-C14) + CoA | cytosol | 2.3.1.15 | ECPA10_RS27715 or (ECPA10_RS22155 and ECPA10_RS08215) | -
isotetradecanoyl-1-acylglycerol-3-phosphate O-acyltransferase | 1-isotetradecanoyl-sn-glycerol 3-phosphate (12-methyl-tridecanoyl, iso-C14) + fa1coa,Iso-C14:0 CoA Isotetradecanoyl-CoA -> CoA + H+ + 1,2-diisotetradecanoyl-sn-glycerol 3-phosphate (12-methyl-tridecanoyl, iso-C14) | cytosol | 2.3.1.51 | ECPA10_RS21940 | -
isotetradecanoyl-phosphatidate cytidylyltransferase | CTP + H+ + 1,2-diisotetradecanoyl-sn-glycerol 3-phosphate (12-methyl-tridecanoyl, iso-C14) -> CDP-1,2-diisotetradecanoylglycerol (12-methyl-tridecanoyl, iso-C14) + Diphosphate | cytosol | 2.7.7.41 | ECPA10_RS01255 or ECPA10_RS10790 | -
isotetradecanoyl-CDPdiacylglycerolsn-glycerol-3-phosphate 3-phosphatidyltransferase | CDP-1,2-diisotetradecanoylglycerol (12-methyl-tridecanoyl, iso-C14) + Glycerol 3-phosphate -> CMP + H+ + Phosphatidylglycerophosphate (12-methyltridecanoyl, iso-C14) | cytosol | 2.7.8.5 | ECPA10_RS14405 or ECPA10_RS10785 | -
isotetradecanoyl-Phosphatidylglycerophosphate phosphohydrolase | H2O + Phosphatidylglycerophosphate (12-methyltridecanoyl, iso-C14) -> Phosphatidylglycerol (12-methyltridecanoyl, iso-C14) + phosphate | cytosol | 3.1.3.27 | ECPA10_RS03140 or ECPA10_RS10310 | -
isotetradecanoyl-CDPdiacylglycerol-serine O-phosphatidyltransferase | CDP-1,2-diisotetradecanoylglycerol (12-methyl-tridecanoyl, iso-C14) + L-serine -> CMP + H+ + Phosphatidylserine (12-methyl-tridecanoyl, iso-C14) | cytosol | 2.7.8.8 | ECPA10_RS19490 | -
isotetradecanoyl-phosphatidylserine decarboxylase | H+ + Phosphatidylserine (12-methyl-tridecanoyl, iso-C14) -> CO2 + Phosphatidylethanolamine (12-methyl-tridecanoyl, iso-C14) | cytosol | 4.1.1.65 | ECPA10_RS28425 | -
isopentadecanoyl-glycerol-3-phosphate O-acyltransferase | Glycerol 3-phosphate + H+ + fa3coa,Iso-C15:0 CoA Isopentadecanoyl-CoA -> 1-isopentadecanoyl-sn-glycerol 3-phosphate (13-methyl-tetradecanoyl, iso-C15) + CoA | cytosol | 2.3.1.15 | ECPA10_RS27715 or (ECPA10_RS22155 and ECPA10_RS08215) | -
isopentadecanoyl-1-acylglycerol-3-phosphate O-acyltransferase | 1-isopentadecanoyl-sn-glycerol 3-phosphate (13-methyl-tetradecanoyl, iso-C15) + fa3coa,Iso-C15:0 CoA Isopentadecanoyl-CoA -> CoA + H+ + 1,2-diisopentadecanoyl-sn-glycerol 3-phosphate (13-methyl-tetradecanoyl, iso-C15) | cytosol | 2.3.1.51 | ECPA10_RS21940 | -
isopentadecanoyl-phosphatidate cytidylyltransferase | CTP + H+ + 1,2-diisopentadecanoyl-sn-glycerol 3-phosphate (13-methyl-tetradecanoyl, iso-C15) -> CDP-1,2-diisopentadecanoylglycerol (13-methyl-tetradecanoyl, iso-C15) + Diphosphate | cytosol | 2.7.7.41 | ECPA10_RS01255 or ECPA10_RS10790 | -
isopentadecanoyl-CDPdiacylglycerolsn-glycerol-3-phosphate 3-phosphatidyltransferase | CDP-1,2-diisopentadecanoylglycerol (13-methyl-tetradecanoyl, iso-C15) + Glycerol 3-phosphate -> CMP + H+ + Phosphatidylglycerophosphate (13-methyltetradecanoyl, iso-C15) | cytosol | 2.7.8.5 | ECPA10_RS10785 or ECPA10_RS14405 | -
isopentadecanoyl-Phosphatidylglycerophosphate phosphohydrolase | H2O + Phosphatidylglycerophosphate (13-methyltetradecanoyl, iso-C15) -> Phosphatidylglycerol (13-methyltetradecanoyl, iso-C15) + phosphate | cytosol | 3.1.3.27 | ECPA10_RS03140 or ECPA10_RS10310 | -
isopentadecanoyl-CDPdiacylglycerol-serine O-phosphatidyltransferase | CDP-1,2-diisopentadecanoylglycerol (13-methyl-tetradecanoyl, iso-C15) + L-serine -> CMP + H+ + Phosphatidylserine (13-methyl-tetradecanoyl, iso-C15) | cytosol | 2.7.8.8 | ECPA10_RS19490 | -
isopentadecanoyl-phosphatidylserine decarboxylase | H+ + Phosphatidylserine (13-methyl-tetradecanoyl, iso-C15) -> CO2 + Phosphatidylethanolamine (13-methyl-tetradecanoyl, iso-C15) | cytosol | 4.1.1.65 | ECPA10_RS28425 | -
isohexadecanoyl-glycerol-3-phosphate O-acyltransferase | Glycerol 3-phosphate + H+ + fa6coa,Iso-C16:0 CoA Isohexadecanoyl-CoA -> 1-isohexadecanoyl-sn-glycerol 3-phosphate (14-methyl-pentadecanoyl, iso-C16) + CoA | cytosol | 2.3.1.15 | ECPA10_RS27715 or (ECPA10_RS08215 and ECPA10_RS22155) | -
isohexadecanoyl-1-acylglycerol-3-phosphate O-acyltransferase | 1-isohexadecanoyl-sn-glycerol 3-phosphate (14-methyl-pentadecanoyl, iso-C16) + fa6coa,Iso-C16:0 CoA Isohexadecanoyl-CoA -> CoA + H+ + 1,2-diisohexadecanoyl-sn-glycerol 3-phosphate (14-methyl-pentadecanoyl, iso-C16) | cytosol | 2.3.1.51 | ECPA10_RS21940 | -
isohexadecanoyl-phosphatidate cytidylyltransferase | CTP + H+ + 1,2-diisohexadecanoyl-sn-glycerol 3-phosphate (14-methyl-pentadecanoyl, iso-C16) -> CDP-1,2-diisohexadecanoylglycerol (14-methyl-pentadecanoyl, iso-C16) + Diphosphate | cytosol | 2.7.7.41 | ECPA10_RS01255 or ECPA10_RS10790 | -
isohexadecanoyl-CDPdiacylglycerolsn-glycerol-3-phosphate 3-phosphatidyltransferase | CDP-1,2-diisohexadecanoylglycerol (14-methyl-pentadecanoyl, iso-C16) + Glycerol 3-phosphate -> CMP + H+ + Phosphatidylglycerophosphate (14-methylpentadecanoyl, iso-C16) | cytosol | 2.7.8.5 | ECPA10_RS14405 or ECPA10_RS10785 | -
isohexadecanoyl-Phosphatidylglycerophosphate phosphohydrolase | H2O + Phosphatidylglycerophosphate (14-methylpentadecanoyl, iso-C16) -> Phosphatidylglycerol (14-methylpentadecanoyl, iso-C16) + phosphate | cytosol | 3.1.3.27 | ECPA10_RS03140 or ECPA10_RS10310 | -
isohexadecanoyl-CDPdiacylglycerol-serine O-phosphatidyltransferase | CDP-1,2-diisohexadecanoylglycerol (14-methyl-pentadecanoyl, iso-C16) + L-serine -> CMP + H+ + Phosphatidylserine (14-methyl-pentadecanoyl, iso-C16) | cytosol | 2.7.8.8 | ECPA10_RS19490 | -
isohexadecanoyl-phosphatidylserine decarboxylase | H+ + Phosphatidylserine (14-methyl-pentadecanoyl, iso-C16) -> CO2 + Phosphatidylethanolamine (14-methyl-pentadecanoyl, iso-C16) | cytosol | 4.1.1.65 | ECPA10_RS28425 | -
isoheptadecanoyl-glycerol-3-phosphate O-acyltransferase | Glycerol 3-phosphate + fa11coa, Iso-C17:0 CoA Isoheptadecanoyl-CoA -> 1-isoheptadecanoyl-sn-glycerol 3-phosphate (15-methyl-hexadecanoyl, iso-C17) + CoA | cytosol | 2.3.1.15 | ECPA10_RS27715 or (ECPA10_RS22155 and ECPA10_RS08215) | -
isoheptadecanoyl-1-acylglycerol-3-phosphate O-acyltransferase | 1-isoheptadecanoyl-sn-glycerol 3-phosphate (15-methyl-hexadecanoyl, iso-C17) + fa11coa, Iso-C17:0 CoA Isoheptadecanoyl-CoA -> CoA + 1,2-diisoheptadecanoyl-sn-glycerol 3-phosphate (15-methyl-hexadecanoyl, iso-C17) | cytosol | 2.3.1.51 | ECPA10_RS21940 | -
isoheptadecanoyl-phosphatidate cytidylyltransferase | CTP + H+ + 1,2-diisoheptadecanoyl-sn-glycerol 3-phosphate (15-methyl-hexadecanoyl, iso-C17) -> CDP-1,2-diisoheptadecanoylglycerol (15-methyl-hexadecanoyl, iso-C17) + Diphosphate | cytosol | 2.7.7.41 | ECPA10_RS10790 or ECPA10_RS01255 | -
isoheptadecanoyl-CDPdiacylglycerolsn-glycerol-3-phosphate 3-phosphatidyltransferase | CDP-1,2-diisoheptadecanoylglycerol (15-methyl-hexadecanoyl, iso-C17) + Glycerol 3-phosphate -> CMP + H+ + Phosphatidylglycerophosphate (15-methyl-hexadecanoyl, iso-C17) | cytosol | 2.7.8.5 | ECPA10_RS10785 or ECPA10_RS14405 | -
isoheptadecanoyl-Phosphatidylglycerophosphate phosphohydrolase | H2O + Phosphatidylglycerophosphate (15-methyl-hexadecanoyl, iso-C17) -> Phosphatidylglycerol (15-methyl-hexadecanoyl, iso-C17) + phosphate | cytosol | 3.1.3.27 | ECPA10_RS03140 or ECPA10_RS10310 | -
isoheptadecanoyl-CDPdiacylglycerol-serine O-phosphatidyltransferase | CDP-1,2-diisoheptadecanoylglycerol (15-methyl-hexadecanoyl, iso-C17) + L-serine -> CMP + H+ + Phosphatidylserine (15-methyl-hexadecanoyl, iso-C17) | cytosol | 2.7.8.8 | ECPA10_RS19490 | -
isoheptadecanoyl-phosphatidylserine decarboxylase | H+ + Phosphatidylserine (15-methyl-hexadecanoyl, iso-C17) -> CO2 + Phosphatidylethanolamine (15-methyl-hexadecanoyl, iso-C17) | cytosol | 4.1.1.65 | ECPA10_RS28425 | -
Glycerol-3-Phosphate Dehydrogenase (NAD) | Glycerol 3-phosphate + NAD+ <-> Dihydroxyacetone phosphate + H+ + NADH | cytosol | 1.1.1.94 | ECPA10_RS25085 | -
Alkaline Phosphatase | Dihydroxyacetone phosphate + H2O -> glycerone + phosphate | cytosol | 3.1.3.1 | ECPA10_RS02940 | -
glycerol-3-phosphate dehydrogenase (NADP) | Glycerol 3-phosphate + NADP+ -> Dihydroxyacetone phosphate + H+ + NADPH | cytosol | 1.1.1.94 | ECPA10_RS25085 | -
glycerol-3-phosphate dehydrogenase (ubiquinone-8) | Glycerol 3-phosphate + Ubiquinone-8 -> Dihydroxyacetone phosphate + Ubiquinol-8 | cytosol | 1.1.99.5 | ECPA10_RS23900 or (ECPA10_RS17255 and ECPA10_RS17250) | -
glycerol-3-phosphate dehydrogenase (menaquinone-8) | Glycerol 3-phosphate + Menaquinone 8 -> Dihydroxyacetone phosphate + Menaquinol 8 | cytosol | 1.1.99.5 | ECPA10_RS23900 or (ECPA10_RS17250 and ECPA10_RS17255) | -
glycerol-3-phosphate dehydrogenase (demethylmenaquinone-8) | 2-Demethylmenaquinone 8 + Glycerol 3-phosphate -> 2-Demethylmenaquinol 8 + Dihydroxyacetone phosphate | cytosol | 1.1.99.5 | ECPA10_RS23900 or (ECPA10_RS17250 and ECPA10_RS17255) | -
glycerol 3 phosphate dehydrogenase FAD irreversible | FAD + Glycerol 3-phosphate -> Dihydroxyacetone phosphate + FADH2 | cytosol | - | ECPA10_RS17255 or ECPA10_RS23900 or ECPA10_RS17250 | -
Phosphatidylserine syntase (n-C14:0) | CDP-1,2-ditetradecanoylglycerol + L-serine -> CMP + H+ + phosphatidylserine (ditetradecanoyl, n-C14:0) | cytosol | 2.7.8.8 | ECPA10_RS19490 | -
Phosphatidylserine decarboxylase (n-C14:0) | H+ + phosphatidylserine (ditetradecanoyl, n-C14:0) -> CO2 + phosphatidylethanolamine (ditetradecanoyl, n-C14:0) | cytosol | 4.1.1.65 | ECPA10_RS28425 | -
6-carboxyhexanoate-CoA ligase | ATP + CoA + Pimelate -> AMP + Pimeloyl-CoA + Diphosphate | cytosol | 6.2.1.14 | - | -
diacylglycerol kinase (n-C12:0) | 1,2-Diacyl-sn-glycerol (didodecanoyl, n-C12:0) + ATP -> ADP + H+ + 1,2-didodecanoyl-sn-glycerol 3-phosphate | cytosol | 2.7.1.107 | ECPA10_RS27720 or ECPA10_RS07315 | -
diacylglycerol kinase (n-C14:0) | 1,2-Diacyl-sn-glycerol (ditetradecanoyl, n-C14:0) + ATP -> ADP + H+ + 1,2-ditetradecanoyl-sn-glycerol 3-phosphate | cytosol | 2.7.1.107 | ECPA10_RS27720 or ECPA10_RS07315 | -
diacylglycerol kinase (n-C14:1) | 1,2-Diacyl-sn-glycerol (ditetradec-7-enoyl, n-C14:1) + ATP -> ADP + H+ + 1,2-ditetradec-7-enoyl-sn-glycerol 3-phosphate | cytosol | 2.7.1.107 | ECPA10_RS27720 or ECPA10_RS07315 | -
diacylglycerol kinase (n-C16:0) | 1,2-Diacyl-sn-glycerol (dihexadecanoyl, n-C16:0) + ATP -> ADP + H+ + 1,2-dihexadecanoyl-sn-glycerol 3-phosphate | cytosol | 2.7.1.107 | ECPA10_RS07315 or ECPA10_RS27720 | -
diacylglycerol kinase (n-C16:1) | 1,2-Diacyl-sn-glycerol (dihexadec-9-enoyl, n-C16:1) + ATP -> ADP + H+ + 1,2-dihexadec-9-enoyl-sn-glycerol 3-phosphate | cytosol | 2.7.1.107 | ECPA10_RS07315 or ECPA10_RS27720 | -
diacylglycerol kinase (n-C18:0) | 1,2-Diacyl-sn-glycerol (dioctadecanoyl, n-C18:0) + ATP -> ADP + H+ + 1,2-dioctadecanoyl-sn-glycerol 3-phosphate | cytosol | 2.7.1.107 | ECPA10_RS07315 or ECPA10_RS27720 | -
diacylglycerol kinase (n-C18:1) | 1,2-Diacyl-sn-glycerol (dioctadec-11-enoyl, n-C18:1) + ATP -> ADP + H+ + 1,2-dioctadec-11-enoyl-sn-glycerol 3-phosphate | cytosol | 2.7.1.107 | ECPA10_RS27720 or ECPA10_RS07315 | -
Glycerophosphodiester Phosphodiesterase (Glycerophosphocholine) | sn-Glycero-3-phosphocholine + H2O -> Choline + Glycerol 3-phosphate + H+ | cytosol | 3.1.4.2, 3.1.4.46 | ECPA10_RS24035 or ECPA10_RS17240 | -
anteisoheptadecanoyl-Diacylglycerol kinase | 1,2-Dianteisoheptadecanoyl-sn-glycerol + ATP -> ADP + H+ + 1,2-dianteisoheptadecanoyl-sn-glycerol 3-phosphate (14-methyl-hexadecanoyl, anteiso-C17) | cytosol | 2.7.1.107 | ECPA10_RS27720 or ECPA10_RS07315 | -
anteisopentadecanoyl-Diacylglycerol kinase | 1,2-Dianteisopentadecanoyl-sn-glycerol + ATP -> ADP + H+ + 1,2-dianteisopentadecanoyl-sn-glycerol 3-phosphate (12-methyl-tetradecanoyl, anteiso-C15) | cytosol | 2.7.1.107 | ECPA10_RS27720 or ECPA10_RS07315 | -
isoheptadecanoyl-Diacylglycerol kinase | 1,2-Diisoheptadecanoyl-sn-glycerol + ATP -> ADP + H+ + 1,2-diisoheptadecanoyl-sn-glycerol 3-phosphate (15-methyl-hexadecanoyl, iso-C17) | cytosol | 2.7.1.107 | ECPA10_RS27720 or ECPA10_RS07315 | -
isohexadecanoyl-Diacylglycerol kinase | 1,2-Diisohexadecanoyl-sn-glycerol + ATP -> ADP + H+ + 1,2-diisohexadecanoyl-sn-glycerol 3-phosphate (14-methyl-pentadecanoyl, iso-C16) | cytosol | 2.7.1.107 | ECPA10_RS27720 or ECPA10_RS07315 | -
isopentadecanoyl-Diacylglycerol kinase | 1,2-Diisopentadecanoyl-sn-glycerol + ATP -> ADP + H+ + 1,2-diisopentadecanoyl-sn-glycerol 3-phosphate (13-methyl-tetradecanoyl, iso-C15) | cytosol | 2.7.1.107 | ECPA10_RS07315 or ECPA10_RS27720 | -
isotetradecanoyl-Diacylglycerol kinase | 1,2-Diisotetradecanoyl-sn-glycerol + ATP -> ADP + H+ + 1,2-diisotetradecanoyl-sn-glycerol 3-phosphate (12-methyl-tridecanoyl, iso-C14) | cytosol | 2.7.1.107 | ECPA10_RS27720 or ECPA10_RS07315 | -
Lysophospholipase L1 (2-acylglycerophosphoethanolamine, n-C12:0) | 1-Acyl-sn-glycero-3-phosphoethanolamine (n-C12:0) + H2O -> laurate + sn-Glycero-3-phosphoethanolamine + H+ | cytosol | 3.1.1.5 | ECPA10_RS26535 | -
Glycerophosphodiester phosphodiesterase (Glycerophosphoethanolamine) | sn-Glycero-3-phosphoethanolamine + H2O -> Ethanolamine + Glycerol 3-phosphate + H+ | cytosol | 3.1.4.46 | ECPA10_RS24035 or ECPA10_RS17240 | -
Lysophospholipase L1 (2-acylglycerophosphoethanolamine, n-C14:0) | 1-Acyl-sn-glycero-3-phosphoethanolamine (n-C14:0) + H2O -> sn-Glycero-3-phosphoethanolamine + H+ + tetradecanoate (n-C14:0) | cytosol | 3.1.1.5 | ECPA10_RS26535 | -
Lysophospholipase L1 (2-acylglycerophosphoethanolamine, n-C14:1) | 1-Acyl-sn-glycero-3-phosphoethanolamine (n-C14:1) + H2O -> sn-Glycero-3-phosphoethanolamine + H+ + tetradecenoate (n-C14:1) | cytosol | 3.1.1.5 | ECPA10_RS26535 | -
Lysophospholipase L1 (2-acylglycerophosphoethanolamine, n-C16:0) | 1-Acyl-sn-glycero-3-phosphoethanolamine (n-C16:0) + H2O -> sn-Glycero-3-phosphoethanolamine + H+ + Hexadecanoate (n-C16:0) | cytosol | 3.1.1.5 | ECPA10_RS26535 | -
Lysophospholipase L1 (2-acylglycerophosphoethanolamine, n-C16:1) | 1-Acyl-sn-glycero-3-phosphoethanolamine (n-C16:1) + H2O -> sn-Glycero-3-phosphoethanolamine + H+ + Hexadecenoate (n-C16:1) | cytosol | 3.1.1.5 | ECPA10_RS26535 | -
Lysophospholipase L1 (2-acylglycerophosphoethanolamine, n-C18:0) | 1-Acyl-sn-glycero-3-phosphoethanolamine (n-C18:0) + H2O -> sn-Glycero-3-phosphoethanolamine + H+ + octadecanoate (n-C18:0) | cytosol | 3.1.1.5 | ECPA10_RS26535 | -
Lysophospholipase L1 (2-acylglycerophosphoethanolamine, n-C18:1) | 1-Acyl-sn-glycero-3-phosphoethanolamine (n-C18:1) + H2O -> sn-Glycero-3-phosphoethanolamine + H+ + octadecenoate (n-C18:1) | cytosol | 3.1.1.5 | ECPA10_RS26535 | -
Lysophospholipase L1 (2-acylglycerophosphoglycerol, n-C12:0) | 1-Acyl-sn-glycero-3-phosphoglycerol (n-C12:0) + H2O -> laurate + Glycerophosphoglycerol + H+ | cytosol | 3.1.1.5 | ECPA10_RS26535 | -
Glycerophosphodiester phosphodiesterase (Glycerophosphoglycerol) | Glycerophosphoglycerol + H2O -> Glycerol 3-phosphate + Glycerol + H+ | cytosol | 3.1.4.46 | ECPA10_RS24035 or ECPA10_RS17240 | -
Lysophospholipase L1 (2-acylglycerophosphoglycerol, n-C14:0) | 1-Acyl-sn-glycero-3-phosphoglycerol (n-C14:0) + H2O -> Glycerophosphoglycerol + H+ + tetradecanoate (n-C14:0) | cytosol | 3.1.1.5 | ECPA10_RS26535 | -
Lysophospholipase L1 (2-acylglycerophosphoglycerol, n-C14:1) | 1-Acyl-sn-glycero-3-phosphoglycerol (n-C14:1) + H2O -> Glycerophosphoglycerol + H+ + tetradecenoate (n-C14:1) | cytosol | 3.1.1.5 | ECPA10_RS26535 | -
Lysophospholipase L1 (2-acylglycerophosphoglycerol, n-C16:0) | 1-Acyl-sn-glycero-3-phosphoglycerol (n-C16:0) + H2O -> Glycerophosphoglycerol + H+ + Hexadecanoate (n-C16:0) | cytosol | 3.1.1.5 | ECPA10_RS26535 | -
Lysophospholipase L1 (2-acylglycerophosphoglycerol, n-C16:1) | 1-Acyl-sn-glycero-3-phosphoglycerol (n-C16:1) + H2O -> Glycerophosphoglycerol + H+ + Hexadecenoate (n-C16:1) | cytosol | 3.1.1.5 | ECPA10_RS26535 | -
Lysophospholipase L1 (2-acylglycerophosphoglycerol, n-C18:0) | 1-Acyl-sn-glycero-3-phosphoglycerol (n-C18:0) + H2O -> Glycerophosphoglycerol + H+ + octadecanoate (n-C18:0) | cytosol | 3.1.1.5 | ECPA10_RS26535 | -
Lysophospholipase L1 (2-acylglycerophosphoglycerol, n-C18:1) | 1-Acyl-sn-glycero-3-phosphoglycerol (n-C18:1) + H2O -> Glycerophosphoglycerol + H+ + octadecenoate (n-C18:1) | cytosol | 3.1.1.5 | ECPA10_RS26535 | -
Lysophospholipase L2 (2-acylglycerophosphotidate, n-C12:0) | 2-dodecanoyl-sn-glycerol 3-phosphate + H2O -> laurate + Glycerol 3-phosphate + 2 H+ | cytosol | 3.1.1.5 | ECPA10_RS26535 | -
Lysophospholipase L2 (2-acylglycerophosphotidate, n-C14:0) | 2-tetradecanoyl-sn-glycerol 3-phosphate + H2O -> Glycerol 3-phosphate + 2 H+ + tetradecanoate (n-C14:0) | cytosol | 3.1.1.5 | ECPA10_RS26535 | -
Lysophospholipase L2 (2-acylglycerophosphotidate, n-C14:1) | 2-tetradec-7-enoyl-sn-glycerol 3-phosphate + H2O -> Glycerol 3-phosphate + 2 H+ + tetradecenoate (n-C14:1) | cytosol | 3.1.1.5 | ECPA10_RS26535 | -
Lysophospholipase L2 (2-acylglycerophosphotidate, n-C16:0) | 2-hexadecanoyl-sn-glycerol 3-phosphate + H2O -> Glycerol 3-phosphate + 2 H+ + Hexadecanoate (n-C16:0) | cytosol | 3.1.1.5 | ECPA10_RS26535 | -
Lysophospholipase L2 (2-acylglycerophosphotidate, n-C16:1) | 2-hexadec-9-enoyl-sn-glycerol 3-phosphate + H2O -> Glycerol 3-phosphate + 2 H+ + Hexadecenoate (n-C16:1) | cytosol | 3.1.1.5 | ECPA10_RS26535 | -
Lysophospholipase L2 (2-acylglycerophosphotidate, n-C18:0) | 2-octadecanoyl-sn-glycerol 3-phosphate + H2O -> Glycerol 3-phosphate + 2 H+ + octadecanoate (n-C18:0) | cytosol | 3.1.1.5 | ECPA10_RS26535 | -
Lysophospholipase L2 (2-acylglycerophosphotidate, n-C18:1) | 2-octadec-11-enoyl-sn-glycerol 3-phosphate + H2O -> Glycerol 3-phosphate + 2 H+ + octadecenoate (n-C18:1) | cytosol | 3.1.1.5 | ECPA10_RS26535 | -
Lysophospholipase L2 (2-acylglycerophosphoethanolamine, n-C12:0) | 2-Acyl-sn-glycero-3-phosphoethanolamine (n-C12:0) + H2O -> laurate + sn-Glycero-3-phosphoethanolamine + H+ | cytosol | 3.1.1.5 | ECPA10_RS26535 | -
Lysophospholipase L2 (2-acylglycerophosphoethanolamine, n-C14:0) | 2-Acyl-sn-glycero-3-phosphoethanolamine (n-C14:0) + H2O -> sn-Glycero-3-phosphoethanolamine + H+ + tetradecanoate (n-C14:0) | cytosol | 3.1.1.5 | ECPA10_RS26535 | -
Lysophospholipase L2 (2-acylglycerophosphoethanolamine, n-C14:1) | 2-Acyl-sn-glycero-3-phosphoethanolamine (n-C14:1) + H2O -> sn-Glycero-3-phosphoethanolamine + H+ + tetradecenoate (n-C14:1) | cytosol | 3.1.1.5 | ECPA10_RS26535 | -
Lysophospholipase L2 (2-acylglycerophosphoethanolamine, n-C16:0) | 2-Acyl-sn-glycero-3-phosphoethanolamine (n-C16:0) + H2O -> sn-Glycero-3-phosphoethanolamine + H+ + Hexadecanoate (n-C16:0) | cytosol | 3.1.1.5 | ECPA10_RS26535 | -
Lysophospholipase L2 (2-acylglycerophosphoethanolamine, n-C16:1) | 2-Acyl-sn-glycero-3-phosphoethanolamine (n-C16:1) + H2O -> sn-Glycero-3-phosphoethanolamine + H+ + Hexadecenoate (n-C16:1) | cytosol | 3.1.1.5 | ECPA10_RS26535 | -
Lysophospholipase L2 (2-acylglycerophosphoethanolamine, n-C18:0) | 2-Acyl-sn-glycero-3-phosphoethanolamine (n-C18:0) + H2O -> sn-Glycero-3-phosphoethanolamine + H+ + octadecanoate (n-C18:0) | cytosol | 3.1.1.5 | ECPA10_RS26535 | -
Lysophospholipase L2 (2-acylglycerophosphoethanolamine, n-C18:1) | 2-Acyl-sn-glycero-3-phosphoethanolamine (n-C18:1) + H2O -> sn-Glycero-3-phosphoethanolamine + H+ + octadecenoate (n-C18:1) | cytosol | 3.1.1.5 | ECPA10_RS26535 | -
Lysophospholipase L2 (2-acylglycerophosphoglycerol, n-C12:0) | 2-Acyl-sn-glycero-3-phosphoglycerol (n-C12:0) + H2O -> laurate + Glycerophosphoglycerol + H+ | cytosol | 3.1.1.5 | ECPA10_RS26535 | -
Lysophospholipase L2 (2-acylglycerophosphoglycerol, n-C14:0) | 2-Acyl-sn-glycero-3-phosphoglycerol (n-C14:0) + H2O -> Glycerophosphoglycerol + H+ + tetradecanoate (n-C14:0) | cytosol | 3.1.1.5 | ECPA10_RS26535 | -
Lysophospholipase L2 (2-acylglycerophosphoglycerol, n-C14:1) | 2-Acyl-sn-glycero-3-phosphoglycerol (n-C14:1) + H2O -> Glycerophosphoglycerol + H+ + tetradecenoate (n-C14:1) | cytosol | 3.1.1.5 | ECPA10_RS26535 | -
Lysophospholipase L2 (2-acylglycerophosphoglycerol, n-C16:0) | 2-Acyl-sn-glycero-3-phosphoglycerol (n-C16:0) + H2O -> Glycerophosphoglycerol + H+ + Hexadecanoate (n-C16:0) | cytosol | 3.1.1.5 | ECPA10_RS26535 | -
Lysophospholipase L2 (2-acylglycerophosphoglycerol, n-C16:1) | 2-Acyl-sn-glycero-3-phosphoglycerol (n-C16:1) + H2O -> Glycerophosphoglycerol + H+ + Hexadecenoate (n-C16:1) | cytosol | 3.1.1.5 | ECPA10_RS26535 | -
Lysophospholipase L2 (2-acylglycerophosphoglycerol, n-C18:0) | 2-Acyl-sn-glycero-3-phosphoglycerol (n-C18:0) + H2O -> Glycerophosphoglycerol + H+ + octadecanoate (n-C18:0) | cytosol | 3.1.1.5 | ECPA10_RS26535 | -
Lysophospholipase L2 (2-acylglycerophosphoglycerol, n-C18:1) | 2-Acyl-sn-glycero-3-phosphoglycerol (n-C18:1) + H2O -> Glycerophosphoglycerol + H+ + octadecenoate (n-C18:1) | cytosol | 3.1.1.5 | ECPA10_RS26535 | -

Subsystem: Glycerophospholipid metabolism